One subsystem of AGORA2 Helicobacter pylori Hp P 2, a genome-scale metabolic model of Helicobacter pylori Hp P 2, version 2.01: 11 reactions and 10 genes.
Reactions are grouped by the subsystem they have in other AGORA2 strains.

1. 3,4-Dihydroxy-2-butanone-4-phosphate synthase, EC 4.1.99.12
   D-ribulose 5-phosphate(2-) -> 3,4-dihydroxy-2-butanone 4-phosphate + Formate + H+  (cytoplasm)
   Genes: 992073.3.890_6.peg

2. riboflavin synthase, EC 2.5.1.9
   4-(1-D-Ribitylamino)-5-aminouracil + 3,4-dihydroxy-2-butanone 4-phosphate -> 6,7-Dimethyl-8-(1-D-ribityl)lumazine + 2 H2O + phosphate  (cytoplasm)
   Genes: 992073.3.81_8.peg

3. riboflavin synthase, EC 2.5.1.9
   2 6,7-Dimethyl-8-(1-D-ribityl)lumazine -> 4-(1-D-Ribitylamino)-5-aminouracil + Riboflavin  (cytoplasm)
   Genes: 992073.3.63_10.peg

4. Riboflavin Kinase, EC 2.7.1.26
   ATP + Riboflavin -> ADP + FMN + H+  (cytoplasm)
   Genes: 992073.3.454_17_19.peg

5. FMN Adenylyltransferase, EC 2.7.7.2
   ATP + FMN + H+ -> FAD + Diphosphate  (cytoplasm)
   Genes: 992073.3.454_17_19.peg

6. diaminohydroxyphosphoribosylaminopryrimidine deaminase (25drapp), EC 3.5.4.26
   2,5-Diamino-6-(ribosylamino)-4-(3H)-pyrimidinone 5-phosphate + H2O + H+ -> 5-Amino-6-(5-phosphoribosylamino)uracil + Ammonium  (cytoplasm)
   Genes: 992073.3.1546_2_5.peg

7. 5-amino-6-(5-phosphoribosylamino)uracil reductase, EC 1.1.1.193
   5-Amino-6-(5-phosphoribosylamino)uracil + H+ + NADPH -> 5-Amino-6-(5-phosphoribitylamino)uracil + NADP+  (cytoplasm)
   Genes: 992073.3.1546_2_5.peg

8. Ferroxidase, EC 1.16.3.1
   4 Fe2+ + 4 H+ + O2 -> 4 Fe3+ + 2 H2O  (cytoplasm)
   Genes: AYS64_RS01590

9. GTP cyclohydrolase II, EC 3.5.4.25
   GTP + 3 H2O -> 2,5-Diamino-6-hydroxy-4-(5-phosphoribosylamino)-pyrimidine + Formate + 2 H+ + Diphosphate  (cytoplasm)
   Genes: 992073.3."887.peg or 992073.3.890_6".peg

10. diaminohydroxyphosphoribosylaminopyrimidine deaminase, EC 3.5.4.26
   2,5-Diamino-6-hydroxy-4-(5-phosphoribosylamino)-pyrimidine + H2O + H+ -> 5-Amino-6-(5-phosphoribosylamino)uracil + Ammonium  (cytoplasm)
   Genes: AYS64_RS07445 and AYS64_RS07445

11. GTP diphosphokinase, EC 2.7.6.5
   ATP + GTP -> AMP + Guanosine 3-diphosphate 5-triphosphate + H+  (cytoplasm)
   Genes: AYS64_RS04105

Subsystem: Vitamin B2 metabolism